Amino sugar and nucleotide sugar metabolism - Corynebacterium pseudotuberculosis 267
KEGG pathway cor00520
Organism: Corynebacterium pseudotuberculosis 267 (Prokaryotes > Bacteria > Actinomycetota > Corynebacterium)
Genes are placed on KEGG's reference pathway by orthology. The organism may not use every step.
Class: Metabolism > Glycan biosynthesis and metabolism

## UDP-MurNAc biosynthesis, Fru-6P => UDP-MurNAc (module M00995, complete in this genome)
Step 1: D-Fructose 6-phosphate => D-Glucosamine 6-phosphate. L-Glutamine + D-Fructose 6-phosphate <=> L-Glutamate + D-Glucosamine 6-phosphate (R00768, EC 2.6.1.16). Catalysed by glutamine---fructose-6-phosphate transaminase (isomerizing): glmS (Cp267_1572).
Step 2: D-Glucosamine 6-phosphate <=> alpha-D-Glucosamine 1-phosphate. alpha-D-Glucosamine 1-phosphate <=> D-Glucosamine 6-phosphate (R02060, EC 5.4.2.10). Catalysed by phosphoglucosamine mutase: glmM (Cp267_0421).
Step 3: alpha-D-Glucosamine 1-phosphate => N-Acetyl-alpha-D-glucosamine 1-phosphate. Acetyl-CoA + alpha-D-Glucosamine 1-phosphate <=> CoA + N-Acetyl-alpha-D-glucosamine 1-phosphate (R05332, EC 2.3.1.157). Catalysed by bifunctional UDP-N-acetylglucosamine pyrophosphorylase / glucosamine-1-phosphate N-acetyltransferase: glmU (Cp267_0738).
Step 4: N-Acetyl-alpha-D-glucosamine 1-phosphate => UDP-N-acetyl-alpha-D-glucosamine. UTP + N-Acetyl-alpha-D-glucosamine 1-phosphate <=> Diphosphate + UDP-N-acetyl-alpha-D-glucosamine (R00416, EC 2.7.7.23). Catalysed by bifunctional UDP-N-acetylglucosamine pyrophosphorylase / glucosamine-1-phosphate N-acetyltransferase: glmU.
Step 5: UDP-N-acetyl-alpha-D-glucosamine => UDP-N-acetyl-3-(1-carboxyvinyl)-D-glucosamine. Phosphoenolpyruvate + UDP-N-acetyl-alpha-D-glucosamine <=> UDP-N-acetyl-3-(1-carboxyvinyl)-D-glucosamine + Orthophosphate (R00660, EC 2.5.1.7). Catalysed by UDP-N-acetylglucosamine 1-carboxyvinyltransferase: murA (Cp267_1764).
Step 6: UDP-N-acetyl-3-(1-carboxyvinyl)-D-glucosamine => UDP-N-acetylmuramate. UDP-N-acetylmuramate + NAD+ <=> UDP-N-acetyl-3-(1-carboxyvinyl)-D-glucosamine + NADH + H+ (R03191, EC 1.3.1.98). Catalysed by UDP-N-acetylmuramate dehydrogenase: murB (Cp267_0269). Alternatively: UDP-N-acetylmuramate + NADP+ <=> UDP-N-acetyl-3-(1-carboxyvinyl)-D-glucosamine + NADPH + H+ (R03192, EC 1.3.1.98). Catalysed by UDP-N-acetylmuramate dehydrogenase: murB.

## UDP-Glc biosynthesis, Glc => UDP-Glc (module M00549, complete in this genome)
Step 1: alpha-D-Glucose => alpha-D-Glucose 6-phosphate. ATP + alpha-D-Glucose <=> ADP + alpha-D-Glucose 6-phosphate (R01786, EC 2.7.1.2). Catalysed by glucokinase: glk (Cp267_1474), nanK (Cp267_2139). Alternatively: Polyphosphate + alpha-D-Glucose <=> Polyphosphate + alpha-D-Glucose 6-phosphate (R02189, EC 2.7.1.63). Catalysed by polyphosphate glucokinase: ppgK (Cp267_1262).
Step 2: alpha-D-Glucose 6-phosphate <=> D-Glucose 1-phosphate. D-Glucose 1-phosphate <=> alpha-D-Glucose 6-phosphate (R00959, EC 5.4.2.2). Catalysed by phosphoglucomutase: pgm1 (Cp267_1758).
Step 3: D-Glucose 1-phosphate <=> UDP-glucose. UTP + D-Glucose 1-phosphate <=> Diphosphate + UDP-glucose (R00289, EC 2.7.7.9). Catalysed by UTP--glucose-1-phosphate uridylyltransferase: galU (Cp267_0698).

## GDP-Man biosynthesis, Fru-6P => GDP-Man (module M01000, complete in this genome)
Step 1: D-Fructose 6-phosphate <=> D-Mannose 6-phosphate. D-Mannose 6-phosphate <=> D-Fructose 6-phosphate (R00772, EC 5.3.1.8). Catalysed by mannose-6-phosphate isomerase: manA (Cp267_0532).
Step 2: D-Mannose 6-phosphate <=> D-Mannose 1-phosphate (R01818, EC 5.4.2.8). Catalysed by phosphomannomutase: pmmB (Cp267_0172), manB (Cp267_0491), manB (Cp267_0530).
Step 3: D-Mannose 1-phosphate <=> GDP-mannose. GTP + D-Mannose 1-phosphate <=> Diphosphate + GDP-mannose (R00885, EC 2.7.7.13). Catalysed by mannose-1-phosphate guanylyltransferase: manC (Cp267_0525).

## UDP-Gal biosynthesis, Gal => UDP-Gal (module M00554, complete in this genome)
Step 1: alpha-D-Galactose => alpha-D-Galactose 1-phosphate. ATP + alpha-D-Galactose <=> ADP + alpha-D-Galactose 1-phosphate (R01092, EC 2.7.1.6). Catalysed by galactokinase: galK (Cp267_0844), Cp267_1549.
Step 2: alpha-D-Galactose 1-phosphate <=> UDP-alpha-D-galactose. UDP-glucose + alpha-D-Galactose 1-phosphate <=> D-Glucose 1-phosphate + UDP-alpha-D-galactose (R00955, EC 2.7.7.12). Catalysed by UDPglucose--hexose-1-phosphate uridylyltransferase: galT (Cp267_0843).

## UDP-Galf biosynthesis, UDP-Glc => UDP-Galf (module M01004, complete in this genome)
Step 1: UDP-glucose <=> UDP-alpha-D-galactose (R00291, EC 5.1.3.2). Catalysed by UDP-glucose 4-epimerase: galE (Cp267_1272).
Step 2: UDP-alpha-D-galactose <=> UDP-alpha-D-galactofuranose (R00505, EC 5.4.99.9). Catalysed by UDP-galactopyranose mutase: glf (Cp267_2041).

## Further reactions
* UDP-glucose => UDP-glucuronate. UDP-glucose + H2O + 2 NAD+ <=> UDP-glucuronate + 2 NADH + 2 H+ (R00286, EC 1.1.1.22). Catalysed by UDPglucose 6-dehydrogenase: udgA (Cp267_2004).
* D-Glucosamine 6-phosphate => D-Fructose 6-phosphate. D-Glucosamine 6-phosphate + H2O <=> D-Fructose 6-phosphate + Ammonia (R00765, EC 3.5.99.6). Catalysed by glucosamine-6-phosphate deaminase: nagB (Cp267_2136).
* N-Acetyl-D-mannosamine 6-phosphate <=> N-Acetyl-D-glucosamine 6-phosphate. N-Acetyl-D-glucosamine 6-phosphate <=> N-Acetyl-D-mannosamine 6-phosphate (R02087, EC 5.1.3.9). Catalysed by N-acylglucosamine-6-phosphate 2-epimerase: nanE (Cp267_2138).
* N-Acetyl-D-glucosamine 6-phosphate => D-Glucosamine 6-phosphate. N-Acetyl-D-glucosamine 6-phosphate + H2O <=> D-Glucosamine 6-phosphate + Acetate (R02059, EC 3.5.1.25). Catalysed by N-acetylglucosamine-6-phosphate deacetylase: nagA1 (Cp267_2137).
* Chitobiose => N-Acetyl-D-glucosamine. Chitobiose + H2O <=> 2 N-Acetyl-D-glucosamine (R00022, EC 3.2.1.52). Catalysed by beta-N-acetylhexosaminidase: nagA (Cp267_2008).
* alpha-D-Glucose 6-phosphate <=> beta-D-Fructose 6-phosphate (R02740, EC 5.3.1.9). Catalysed by glucose-6-phosphate isomerase: pgi (Cp267_0668).
* alpha-D-Glucose 6-phosphate <=> D-Fructose 6-phosphate (R13199, EC 5.3.1.9). Catalysed by glucose-6-phosphate isomerase: pgi.
* D-Glucose 1-phosphate <=> ADP-glucose. ATP + D-Glucose 1-phosphate <=> Diphosphate + ADP-glucose (R00948, EC 2.7.7.27). Catalysed by glucose-1-phosphate adenylyltransferase: glgC (Cp267_0823).
* D-Glucose 1-phosphate => dTDP-glucose. dTTP + D-Glucose 1-phosphate <=> Diphosphate + dTDP-glucose (R02328, EC 2.7.7.24). Catalysed by glucose-1-phosphate thymidylyltransferase: rfbA (Cp267_0246).
* UDP-L-arabinose <=> UDP-L-arabinofuranose (R09009, EC 5.4.99.9). Catalysed by UDP-galactopyranose mutase: glf.

## Modules complete in this genome
* UDP-Glc biosynthesis, Glc => UDP-Glc (M00549)
* UDP-Gal biosynthesis, Gal => UDP-Gal (M00554)
* UDP-GlcNAc biosynthesis, prokaryotes, Fru-6P => UDP-GlcNAc (M00909)
* UDP-MurNAc biosynthesis, Fru-6P => UDP-MurNAc (M00995)
* UDP-Galf biosynthesis, UDP-Glc => UDP-Galf (M01004)
* GDP-Man biosynthesis, Fru-6P => GDP-Man (M01000)
